SRR9206441.asm1 (Gibbons-Lab/2021_microbiome_course_data): Glycine, serine and threonine metabolism
Organism: an organism or community that the file does not name
9 reactions and 7 genes.
The model file names no subsystems; reactions are grouped by the subsystem or pathway that their identifiers have in BiGG, VMH, KEGG or MetaCyc, so a group may be only a fragment of its pathway.

reaction | equation | compartment | EC | gene rule | PMID
ALAS | Glycine + H+ + Succinyl-CoA <-> 5-Amino-4-oxopentanoate + CO2 + CoA | cytosol | - | - | -
CHOLD3 | Choline + NADP+ -> Betaine aldehyde + H+ + NADPH | cytosol | - | k141_2646_9 | -
Betaine-aldehyde dehydrogenase | Betaine aldehyde + H2O + NAD+ -> Glycine betaine + 2 H+ + NADH | cytosol | 1.2.1.8 | - | -
DABAAT | L-2,4-Diaminobutanoate + 2-Oxoglutarate + H+ -> L-Aspartate 4-semialdehyde + L-Glutamate | cytosol | 2.6.1.76 | - | -
Glycine-cleavage complex | Glycine + H+ + Lipoylprotein S2X -> S Aminomethyldihydrolipoylprotein CH6NS2X + CO2 | cytosol | 1.4.4.2 | k141_1063_2 or k141_2258_1 or (k141_2258_1 and k141_43_5) | -
2-Oxobutanoate dehydrogenase, cytosolic | 2-Oxobutanoate + CoA + NAD+ -> CO2 + NADH + Propanoyl-CoA | cytosol | - | k141_1037_5 or k141_43_5 | -
SERDA | L-Serine -> 2-aminoprop-2-enoate + H2O + H+ | cytosol | - | k141_1643_1 | -
APDH | 2-aminoprop-2-enoate + H2O + H+ -> Ammonium + Pyruvate | cytosol | - | - | -
Serine racemase | L-Serine <-> D-Serine | cytosol | 5.1.1.10, 5.1.1.18 | k141_831_1 | -

Genes: k141_2646_9, k141_1063_2, k141_2258_1, k141_43_5, k141_1037_5, k141_1643_1, k141_831_1